Heme synthesis in Clostridium sordellii ATCC 9714
Subsystem of AGORA 1.03 Clostridium sordellii ATCC 9714, a genome-scale metabolic model of Clostridium sordellii ATCC 9714. It holds 5 reactions and 8 genes.

reaction | equation | compartment | EC | gene rule | PMID
Coproporphyrinogen Oxidase (O2 Required) | Coproporphyrinogen III + 2 proton + O2 -> 2 carbon dioxide + 2 Water + Protoporphyrinogen IX | cytosol | 1.3.3.3 | g.209151.CDS.3343 | -
glutamate-1-semialdehyde aminotransferase | L-Glutamate 1-semialdehyde <-> 5-Amino-4-oxopentanoate | cytosol | 5.4.3.8 | g.209151.CDS.5481 or g.209151.CDS.5281 | -
Porphobilinogen Synthase | 2 5-Amino-4-oxopentanoate -> 2 Water + proton + Porphobilinogen | cytosol | 4.2.1.24 | g.209151.CDS.5182 or g.209151.CDS.4986 | -
Hydroxymethylbilane Synthase | Water + 4 Porphobilinogen -> Hydroxymethylbilane + 4 Ammonium | cytosol | 2.5.1.61, 4.3.1.8 | g.209151.CDS.5533 | -
Uroporphyrinogen-Iii Synthase | Hydroxymethylbilane -> Water + Uroporphyrinogen III | cytosol | 4.2.1.75 | g.209151.CDS.5345 or g.209151.CDS.4978 | -

Genes: g.209151.CDS.3343, g.209151.CDS.5481, g.209151.CDS.5281, g.209151.CDS.5533, g.209151.CDS.5182, g.209151.CDS.4986, g.209151.CDS.5345, g.209151.CDS.4978